A KEGG organism pathway
Organism: Chanodichthys erythropterus (predatory carp) (Eukaryotes > Animals > Fishes > Cypriniformes)
Derived from the reference map by orthology, which does not show that the pathway is active here.

[Reactions]
epsilon-Caprolactone => 6-Hydroxyhexanoic acid. epsilon-Caprolactone + H2O <=> 6-Hydroxyhexanoic acid (R03751, EC 3.1.1.17). Catalysed by gluconolactonase: rgn (137011372).
6-Hydroxyhexanoic acid => Adipate semialdehyde. 6-Hydroxyhexanoic acid + NADP+ <=> Adipate semialdehyde + NADPH + H+ (R05231, EC 1.1.1.2). Catalysed by alcohol dehydrogenase (NADP+): akr1a1b (137010713), akr1a1a (137033994).
1-Hydroxymethylnaphthalene => 1-Naphthaldehyde. 1-Hydroxymethylnaphthalene + NAD+ <=> 1-Naphthaldehyde + NADH + H+ (R06917, EC 1.1.1.1). Catalysed by S-(hydroxymethyl)glutathione dehydrogenase / alcohol dehydrogenase: adh5l (137014965), zgc:77938 (137015033), adh5 (137017130), adh8b (137020355), 137020356.
(2-Naphthyl)methanol => 2-Naphthaldehyde. (2-Naphthyl)methanol + NAD+ <=> 2-Naphthaldehyde + NADH + H+ (R06927, EC 1.1.1.1). Catalysed by S-(hydroxymethyl)glutathione dehydrogenase / alcohol dehydrogenase: adh5l, zgc:77938, adh5, adh8b, 137020356.

The pathway described above: Degradation of aromatic compounds - Chanodichthys erythropterus (predatory carp)
KEGG pathway cery01220
Class: Pathway map
